# Tyrosine metabolism - Cereibacter sphaeroides 2.4.1
KEGG pathway rsp00350
Organism: Cereibacter sphaeroides 2.4.1 (Prokaryotes > Bacteria > Alphaproteobacteria > Cereibacter)
Projected from a reference pathway through KEGG orthologs, so not all of it need apply to this organism.
Class: Metabolism > Amino acid metabolism

## Reactions
- L-Tyrosine <=> 3-(4-Hydroxyphenyl)pyruvate. L-Tyrosine + 2-Oxoglutarate <=> 3-(4-Hydroxyphenyl)pyruvate + L-Glutamate (R00734, EC 2.6.1.1, 2.6.1.57, 2.6.1.9). Catalysed by aspartate aminotransferase: aatA (RSP_0763), RSP_3439; histidinol-phosphate aminotransferase: RSP_1984, RSP_2284; aromatic-amino-acid transaminase: TyrB (RSP_0886).
- 3-Fumarylpyruvate => Pyruvate + Fumarate. 3-Fumarylpyruvate + H2O <=> Fumarate + Pyruvate (R01085, EC 3.7.1.20). Catalysed by fumarylpyruvate hydrolase: RSP_1562, RSP_3169.
- 4-Hydroxyphenylacetate => 3,4-Dihydroxyphenylacetate. 4-Hydroxyphenylacetate + Oxygen + NADH + H+ <=> 3,4-Dihydroxyphenylacetate + NAD+ + H2O (R02698, EC 1.14.14.9). Catalysed by flavin reductase (NADH): RSP_3957; 4-hydroxyphenylacetate 3-hydroxylase, reductase component: RSP_3017; 4-hydroxyphenylacetate 3-monooxygenase: RSP_3018.
- L-Tyrosine <=> 4-Coumarate. L-Tyrosine <=> 4-Coumarate + Ammonia (R00737, EC 4.3.1.23). Catalysed by tyrosine ammonia-lyase: hutH (RSP_3574).
- 2,4-Dihydroxyhept-2-enedioate => Succinate semialdehyde. Succinate semialdehyde + Pyruvate <=> 2,4-Dihydroxyhept-2-enedioate (R01647, EC 4.1.2.52). Catalysed by 4-hydroxy-2-oxoheptanedioate aldolase: hpcH (RSP_3658).
- Succinate semialdehyde => Succinate. Succinate semialdehyde + NAD+ + H2O <=> Succinate + NADH + H+ (R00713, EC 1.2.1.16). Catalysed by succinate-semialdehyde dehydrogenase / glutarate-semialdehyde dehydrogenase: gabD4 (RSP_1012), RSP_4032.
- Succinate semialdehyde => Succinate. Succinate semialdehyde + NADP+ + H2O <=> Succinate + NADPH + H+ (R00714, EC 1.2.1.16, 1.2.1.79). Catalysed by succinate-semialdehyde dehydrogenase / glutarate-semialdehyde dehydrogenase: gabD4, RSP_4032.
- 3-Hydroxyphenylacetate => 3,4-Dihydroxyphenylacetate. 3-Hydroxyphenylacetate + Oxygen + NADH + H+ <=> 3,4-Dihydroxyphenylacetate + NAD+ + H2O (R03299, EC 1.14.14.9). Catalysed by flavin reductase (NADH): RSP_3957.
- 3,4-Dihydroxyphenylethyleneglycol <=> 3,4-Dihydroxymandelaldehyde. 3,4-Dihydroxyphenylethyleneglycol + NAD+ <=> 3,4-Dihydroxymandelaldehyde + NADH + H+ (R04880, EC 1.1.1.1). Catalysed by S-(hydroxymethyl)glutathione dehydrogenase / alcohol dehydrogenase: adhI (RSP_2576).
